Pathway: Selenocompound metabolism - Sporosarcina sp. ANT_H38
KEGG pathway spoh00450
Organism: Sporosarcina sp. ANT_H38 (Prokaryotes > Bacteria > Bacilli > Sporosarcina)
Projected from a reference pathway through KEGG orthologs, so not all of it need apply to this organism.
Only part of this genome's gene assignments is listed here.
Class: Metabolism > Metabolism of other amino acids

Reactions:
L-Selenocysteine => L-Alanine + Hydrogen selenide. L-Selenocysteine + Reduced acceptor <=> Hydrogen selenide + L-Alanine + Acceptor (R03599, EC 4.4.1.16). Catalysed by cysteine desulfurase / selenocysteine lyase: csdA (GGGNBK_19080).
Hydrogen selenide => Selenophosphoric acid. ATP + Hydrogen selenide + H2O <=> AMP + Selenophosphoric acid + Orthophosphate (R03595, EC 2.7.9.3). Catalysed by selenide, water dikinase: selD (GGGNBK_11205).
L-Seryl-tRNA(Sec) + Selenophosphoric acid => L-Selenocysteinyl-tRNA(Sec). L-Seryl-tRNA(Sec) + Selenophosphoric acid <=> L-Selenocysteinyl-tRNA(Sec) + Orthophosphate (R08219, EC 2.9.1.1). Catalysed by L-seryl-tRNA(Ser) seleniumtransferase: dgaE (GGGNBK_16115).
Selenate => Adenylyl selenate. ATP + Selenate <=> Diphosphate + Adenylyl selenate (R04929, EC 2.7.7.4). Catalysed by sulfate adenylyltransferase: mET3 (GGGNBK_11120).
L-Selenocysteine => L-Selenocystathionine. O-Phosphorylhomoserine + L-Selenocysteine <=> L-Selenocystathionine + Orthophosphate (R04944, EC 2.5.1.48). Catalysed by cystathionine gamma-synthase: metC (GGGNBK_21050).
L-Selenocystathionine => Selenohomocysteine. L-Selenocystathionine + H2O <=> Selenohomocysteine + Ammonia + Pyruvate (R04941, EC 4.4.1.13). Catalysed by cysteine-S-conjugate beta-lyase: metC (GGGNBK_21055); cysteine-S-conjugate beta-lyase: malY (GGGNBK_18085).
Selenohomocysteine => L-Selenomethionine. Selenohomocysteine + 5-Methyltetrahydropteroyltri-L-glutamate <=> L-Selenomethionine + Tetrahydropteroyltri-L-glutamate (R09365, EC 2.1.1.13, 2.1.1.14). Catalysed by 5-methyltetrahydrofolate--homocysteine methyltransferase: metH (GGGNBK_08420); 5-methyltetrahydropteroyltriglutamate--homocysteine methyltransferase: metE (GGGNBK_21090); methionine synthase / methylenetetrahydrofolate reductase (NADH): metF (GGGNBK_21095).
L-Selenomethionine => Methaneselenol. L-Selenomethionine + H2O <=> Methaneselenol + Ammonia + 2-Oxobutanoate (R04770, EC 4.4.1.11). Catalysed by methionine-gamma-lyase: megL (GGGNBK_15850).
L-Selenocysteine => L-Selenocystathionine. O-Succinyl-L-homoserine + L-Selenocysteine <=> L-Selenocystathionine + Succinate (R04946, EC 2.5.1.48). Catalysed by cystathionine gamma-synthase: metC.
Selenite => Hydrogen selenide. Hydrogen selenide + 3 NADP+ + 3 H2O <=> Selenite + 3 NADPH + 5 H+ (R03596, EC 1.8.1.9). Catalysed by thioredoxin reductase (NADPH): trxB (GGGNBK_04075), trxB (GGGNBK_19885).
Methylselenic acid => Methaneselenol. 2 NADPH + 2 H+ + Methylselenic acid <=> 2 NADP+ + 2 H2O + Methaneselenol (R09372, EC 1.8.1.9). Catalysed by thioredoxin reductase (NADPH): trxB.
